MegaModel for ASV00144 from 3 GCFs (ModelSEED/ProjectNotebooks): genome-scale metabolic model of an organism or community that the file does not name
File ASV00144;seqs=204904;samples=514.xml in the GitHub repository ModelSEED/ProjectNotebooks.

The model has 1211 reactions, 1120 metabolites and 707 genes. Metabolites by compartment: cytosol 848, extracellular space 136, periplasm 136.
The model file names no subsystems; reactions are grouped by the subsystem or pathway that their identifiers have in BiGG, VMH, KEGG or MetaCyc, so a group may be only a fragment of its pathway.

Subsystems (reactions, genes):
- Exchange/demand reaction: 152, 113
- Transport, periplasmatic: 137, 0
- Glycerophospholipid metabolism: 90, 14
- Cofactor and Prosthetic Group Biosynthesis: 83, 96
- Fatty acid synthesis: 68, 5
- Transport, Outer Membrane Porin: 62, 0
- Transport, Inner Membrane: 53, 0
- Cell Envelope Biosynthesis: 47, 23
- Nucleotide Salvage Pathway: 42, 44
- Lipopolysaccharide Biosynthesis / Recycling: 27, 23
- Arginine and proline metabolism: 22, 28
- Alternate Carbon Metabolism: 20, 37
- Tyrosine, Tryptophan, and Phenylalanine Metabolism: 20, 27
- Purine and Pyrimidine Biosynthesis: 19, 26
- Valine, leucine, and isoleucine metabolism: 18, 14
- Peptide metabolism: 15, 3
- Glycolysis / Gluconeogenesis: 15, 19
- Histidine metabolism: 12, 13
- Oxidative Phosphorylation: 12, 7
- Folate Metabolism: 12, 15
- Cell wall biosynthesis: 12, 5
- Membrane Lipid Metabolism: 11, 7
- Pentose phosphate pathway: 11, 15
- Pyruvate metabolism: 10, 15
- Citric Acid Cycle: 10, 10
- Nucleotide interconversion: 10, 7
- Threonine and Lysine Metabolism: 10, 11
- Methionine Metabolism: 9, 10
- Transport, Outer Membrane: 9, 0
- Inorganic Ion Transport and Metabolism: 9, 0
- Transport, ABC system: 8, 0
- Methionine and cysteine metabolism: 7, 11
- Reactions with no subsystem: 7, 10
- Porphyrin and chlorophyll metabolism: 7, 10
- Alanine and Aspartate Metabolism: 6, 6
- Terpenoid backbone biosynthesis: 6, 5
- Glutamate metabolism: 6, 12
- Vitamins and Cofactor Biosynthesis: 5, 5
- Ubiquinone and other terpenoid-quinone biosynthesis: 5, 7
- Pyrimidine catabolism: 5, 9
- Lysine metabolism: 4, 4
- Vitamin B12 metabolism: 4, 6
- Cysteine Metabolism: 4, 7
- Drug metabolism: 4, 2
- Lipopolysaccharide biosynthesis: 4, 2
- COA SYNTHESIS: 4, 5
- TETRAHYDROBIOPTERIN METABOLISM: 4, 3
- Pentose and glucuronate interconversions: 3, 4
- Nucleotide Metabolism: 3, 6
- Cofactor biosynthesis: Thiamine (B1): 3, 3
- Glycine, serine, alanine, and threonine metabolism: 3, 4
- Transport, extracellular: 3, 3
- Heme synthesis: 3, 3
- Valine, leucine and isoleucine degradation: 3, 1
- Anaplerotic Reactions: 3, 4
- Aminosugar metabolism: 3, 5
- Tyrosine metabolism: 2, 3
- Purine catabolism: 2, 4
- Propanoate metabolism: 2, 6
- Amino Acid Metabolism: 2, 5
- Aminosugars metabolism: 2, 5
- Nitrogen metabolism: 2, 7
- Phenylalanine, tyrosine and tryptophan biosynthesis: 2, 3
- Respiration: 2, 0
- Biotin metabolism: 2, 2
- Folate biosynthesis: 2, 4
- Riboflavin metabolism: 2, 4
- Galactose metabolism: 2, 4
- Purine synthesis: 2, 2
- Methylglyoxal Metabolism: 2, 4
- Peptidoglycan Metabolism: 2, 4
- ROS Detoxification: 2, 3
- Energy Production and Conversion: 1, 6
- UREA CYCLE: 1, 1
- Thiamine metabolism: 1, 1
- Stickland Reaction: 1, 1
- Other Amino Acid Metabolism: 1, 1
- Aminobenzoate degradation: 1, 1
- Cofactor and Prosthetic Group Biosynthesis, Porphyrin and Chlorophyll Metabolism: 1, 2
- Lysine biosynthesis: 1, 1
- Tetrahydrobiopterin: 1, 1
- Fatty acid activation: 1, 1
- Fructose and mannose metabolism: 1, 1
- Methane metabolism: 1, 1
- Cholesterol metabolism: 1, 1
- N-Glycan biosynthesis: 1, 1
- Glycine and Serine Metabolism: 1, 1
- Alternate Carbon and Nitrogen source, Dipeptide Metabolism: 1, 3
- Glutathione metabolism: 1, 2
- Teichoic acid biosynthesis: 1, 1
- Amino acids and related molecules: 1, 1
- Phenylalanine metabolism: 1, 2
- Nucleotides and nucleic acids: 1, 1
- Nicotinate and nicotinamide metabolism: 1, 2
- Purine metabolism: 1, 2
- Pyrimidine synthesis: 1, 1
- Cofactor biosynthesis: Vitamin B12: 1, 1
- Transport: 1, 0
- CoA Biosynthesis: 1, 1
- Nucleotides: 1, 2
- Selenoamino acid metabolism: 1, 1
- Cofactor and Prosthetic Group Metabolism: 1, 2
- Sulfur metabolism: 1, 0
- Ubiquinone Biosynthesis: 1, 2
- Fatty Acid Degradation: 1, 1
- TCA cycle: 1, 2
- Tryptophan metabolism: 1, 1